Organism: Bos taurus
Category: Metabolic

## Summary
A triglyceride (TG, triacylglycerol, TAG, or triacylglyceride) is an ester derived from glycerol and three fatty acids. Triglycerides are the main constituents of body fat in humans and other animals, as well as vegetable fat. They are also present in the blood to enable the bidirectional transference of adipose fat and blood glucose from the liver, and are a major component of human skin oils (Wikipedia). De novo biosynthesis of triglycerides is also known as the phosphatidic acid pathway, and it is mainly associated with the liver and adipose tissue. All membrane-localized enzymes are coloured dark green in the image. First, dihydroxyacetone phosphate (or glycerone phosphate) from glycolysis is used by the cytosolic enzyme glycerol-3-phosphate dehydrogenase [NAD(+)] to synthesize sn-glycerol 3-phosphate. Second, the mitochondrial outer membrane enzyme glycerol-3-phosphate acyltransferase esterifies an acyl-group to the sn-1 position of sn-glycerol 3-phosphate to form 1-acyl-sn-glycerol 3-phosphate (lysophosphatidic acid or LPA). The next three steps are localized to the endoplasmic reticulum membrane. The enzyme 1-acyl-sn-glycerol-3-phosphate acyltransferase converts LPA into phosphatidic acid (1,2-diacyl-sn-glycerol 3-phosphate) by esterifying an acyl-group to the sn-2 position of the glycerol backbone. Next, magnesium-dependent phosphatidate phosphatase catalyzes the conversion of phosphatidic acid into diacylglycerol. Last, the enzyme diacylglycerol O-acyltransferase synthesizes triacylglycerol from diacylglycerol and a fatty acyl-CoA.

## Reactions and transport
1. NADH + Dihydroxyacetone phosphate + Hydrogen Ion => NAD + Glycerol 3-phosphate; catalysed by Glycerol-3-phosphate dehydrogenase [NAD(+)], cytoplasmic (GPD1)
2. Docosahexaenoyl-CoA + Glycerol 3-phosphate => Coenzyme A + LPA(22:6(4Z,7Z,10Z,13Z,16Z,19Z)/0:0); catalysed by Dihydroxyacetone phosphate acyltransferase (GNPAT)
3. Transport: LPA(22:6(4Z,7Z,10Z,13Z,16Z,19Z)/0:0) [Mitochondrial Outer Membrane] => LPA(22:6(4Z,7Z,10Z,13Z,16Z,19Z)/0:0) [Endoplasmic Reticulum Membrane]
4. Docosahexaenoyl-CoA + LPA(22:6(4Z,7Z,10Z,13Z,16Z,19Z)/0:0) => Coenzyme A + PA(22:6(4Z,7Z,10Z,13Z,16Z,19Z)/22:6(4Z,7Z,10Z,13Z,16Z,19Z)); catalysed by 1-acyl-sn-glycerol-3-phosphate acyltransferase alpha (AGPAT1)
5. Water + PA(22:6(4Z,7Z,10Z,13Z,16Z,19Z)/22:6(4Z,7Z,10Z,13Z,16Z,19Z)) => DG(22:6(4Z,7Z,10Z,13Z,16Z,19Z)/22:6(4Z,7Z,10Z,13Z,16Z,19Z)/0:0) + Phosphate; catalysed by Lipin 1 (LPIN1)
6. Tetracosanoyl-CoA + DG(22:6(4Z,7Z,10Z,13Z,16Z,19Z)/22:6(4Z,7Z,10Z,13Z,16Z,19Z)/0:0) => Coenzyme A + TG(22:6(4Z,7Z,10Z,13Z,16Z,19Z)/22:6(4Z,7Z,10Z,13Z,16Z,19Z)/24:0); catalysed by Diacylglycerol O-acyltransferase 1 (DGAT1)

## Linked pathways
Glycolysis via Dihydroxyacetone phosphate

## Proteins
Glycerol-3-phosphate dehydrogenase [NAD(+)], cytoplasmic (GPD1, Q5EA88); Dihydroxyacetone phosphate acyltransferase (GNPAT, A4IF87); Lipin 1 (LPIN1, E1BPE8); Diacylglycerol O-acyltransferase 1 (DGAT1, Q8MK44); 1-acyl-sn-glycerol-3-phosphate acyltransferase alpha (AGPAT1, Q95JH2)

## Metabolites
Coenzyme A; DG(22:6(4Z,7Z,10Z,13Z,16Z,19Z)/22:6(4Z,7Z,10Z,13Z,16Z,19Z)/0:0); Dihydroxyacetone phosphate; Docosahexaenoyl-CoA; Glycerol 3-phosphate; Hydrogen Ion; LPA(22:6(4Z,7Z,10Z,13Z,16Z,19Z)/0:0); NAD; NADH; PA(22:6(4Z,7Z,10Z,13Z,16Z,19Z)/22:6(4Z,7Z,10Z,13Z,16Z,19Z)); Phosphate; TG(22:6(4Z,7Z,10Z,13Z,16Z,19Z)/22:6(4Z,7Z,10Z,13Z,16Z,19Z)/24:0); Tetracosanoyl-CoA; Water

Pathway: De Novo Triacylglycerol Biosynthesis TG(22:6(4Z,7Z,10Z,13Z,16Z,19Z)/22:6(4Z,7Z,10Z,13Z,16Z,19Z)/24:0) (SMP0077142, PW078158)